A KEGG organism pathway
Organism: Klebsiella pneumoniae 30660/NJST258_1 (Prokaryotes > Bacteria > Enterobacteria > Klebsiella)
Genes are placed on KEGG's reference pathway by orthology. The organism may not use every step.

[Reaction sequence 1 (genes listed for only part of it)]
1. Sulfur-carrier protein => Adenylyl-[sulfur-carrier protein]. Sulfur-carrier protein + ATP <=> Adenylyl-[sulfur-carrier protein] + Diphosphate (R07459, EC 2.7.7.73). Catalysed by sulfur carrier protein ThiS adenylyltransferase: KPNJ1_05223.
2. Adenylyl-[sulfur-carrier protein] => Thiocarboxy-[sulfur-carrier protein]. [Enzyme]-S-sulfanylcysteine + Adenylyl-[sulfur-carrier protein] + Reduced acceptor <=> AMP + Thiocarboxy-[sulfur-carrier protein] + [Enzyme]-cysteine + Acceptor (R07461, EC 2.8.1.4). Catalysed by tRNA uracil 4-sulfurtransferase: KPNJ1_04319.
3. New starting compound: L-Tyrosine => Iminoglycine. L-Tyrosine + S-Adenosyl-L-methionine + Reduced acceptor <=> Iminoglycine + 4-Cresol + 5'-Deoxyadenosine + L-Methionine + Acceptor (R10246, EC 4.1.99.19). Catalysed by 2-iminoacetate synthase: KPNJ1_05226.
4. 1-Deoxy-D-xylulose 5-phosphate + Iminoglycine + Thiocarboxy-[sulfur-carrier protein] => 2-[(2R,5Z)-2-Carboxy-4-methylthiazol-5(2H)-ylidene]ethyl phosphate. 1-Deoxy-D-xylulose 5-phosphate + Iminoglycine + Thiocarboxy-[sulfur-carrier protein] <=> 2-[(2R,5Z)-2-Carboxy-4-methylthiazol-5(2H)-ylidene]ethyl phosphate + Sulfur-carrier protein + 2 H2O (R10247, EC 2.8.1.10). Catalysed by thiazole synthase: KPNJ1_05225.
5. 2-[(2R,5Z)-2-Carboxy-4-methylthiazol-5(2H)-ylidene]ethyl phosphate => 2-(2-Carboxy-4-methylthiazol-5-yl)ethyl phosphate. Reaction R09977. No gene is listed for this step.
6. New starting compound: Aminoimidazole ribotide => 4-Amino-2-methyl-5-(phosphooxymethyl)pyrimidine. Aminoimidazole ribotide + S-Adenosyl-L-methionine <=> 4-Amino-2-methyl-5-(phosphooxymethyl)pyrimidine + 5'-Deoxyadenosine + L-Methionine + Formate + CO (R03472, EC 4.1.99.17). Catalysed by phosphomethylpyrimidine synthase: KPNJ1_05221.
7. 4-Amino-2-methyl-5-(phosphooxymethyl)pyrimidine => 4-Amino-5-hydroxymethyl-2-methylpyrimidine diphosphate. ATP + 4-Amino-2-methyl-5-(phosphooxymethyl)pyrimidine <=> ADP + 4-Amino-5-hydroxymethyl-2-methylpyrimidine diphosphate (R04509, EC 2.7.4.7). Catalysed by hydroxymethylpyrimidine/phosphomethylpyrimidine kinase: KPNJ1_01809.
8. 4-Amino-5-hydroxymethyl-2-methylpyrimidine diphosphate + 2-(2-Carboxy-4-methylthiazol-5-yl)ethyl phosphate => Thiamin monophosphate. 4-Amino-5-hydroxymethyl-2-methylpyrimidine diphosphate + 2-(2-Carboxy-4-methylthiazol-5-yl)ethyl phosphate <=> Thiamin monophosphate + Diphosphate + CO2 (R10712, EC 2.5.1.3). Catalysed by thiamine-phosphate pyrophosphorylase: KPNJ1_05222.
9. Thiamin monophosphate => Thiamin diphosphate. ATP + Thiamin monophosphate <=> ADP + Thiamin diphosphate (R00617, EC 2.7.4.16). Catalysed by thiamine-monophosphate kinase: KPNJ1_04325.

[Reaction sequence 2]
1. 5-(2-Hydroxyethyl)-4-methylthiazole => 4-Methyl-5-(2-phosphooxyethyl)thiazole. ATP + 5-(2-Hydroxyethyl)-4-methylthiazole <=> ADP + 4-Methyl-5-(2-phosphooxyethyl)thiazole (R04448, EC 2.7.1.50). Catalysed by hydroxyethylthiazole kinase: KPNJ1_01808.
2. New starting compound: 4-Amino-5-hydroxymethyl-2-methylpyrimidine => 4-Amino-2-methyl-5-(phosphooxymethyl)pyrimidine. ATP + 4-Amino-5-hydroxymethyl-2-methylpyrimidine <=> ADP + 4-Amino-2-methyl-5-(phosphooxymethyl)pyrimidine (R03471, EC 2.7.1.49). Catalysed by hydroxymethylpyrimidine/phosphomethylpyrimidine kinase: KPNJ1_01809.
3. 4-Amino-2-methyl-5-(phosphooxymethyl)pyrimidine => 4-Amino-5-hydroxymethyl-2-methylpyrimidine diphosphate. Reaction R04509 (KPNJ1_01809), as in step 7 of reaction sequence 1.
4. 4-Amino-5-hydroxymethyl-2-methylpyrimidine diphosphate + 4-Methyl-5-(2-phosphooxyethyl)thiazole => Thiamin monophosphate. 4-Amino-5-hydroxymethyl-2-methylpyrimidine diphosphate + 4-Methyl-5-(2-phosphooxyethyl)thiazole <=> Diphosphate + Thiamin monophosphate (R03223, EC 2.5.1.3). Catalysed by thiamine-phosphate pyrophosphorylase: KPNJ1_05222.

[Further reactions]
Thiamin monophosphate => Thiamine. Thiamin monophosphate + H2O <=> Thiamine + Orthophosphate (R02135, EC 3.1.3.1, 3.1.3.100). Catalysed by alkaline phosphatase: KPNJ1_04374; ribosome biogenesis GTPase / thiamine phosphate phosphatase: KPNJ1_05071.
Thiamin diphosphate => Thiamin monophosphate. Thiamin diphosphate + H2O <=> Thiamin monophosphate + Orthophosphate (R00615, EC 3.6.1.-). Catalysed by ribosome biogenesis GTPase / thiamine phosphate phosphatase: KPNJ1_05071.
Thiamin diphosphate => Thiamin triphosphate. Thiamin diphosphate + ADP <=> Thiamin triphosphate + AMP (R11319, EC 2.7.4.3). Catalysed by adenylate kinase: KPNJ1_04232.
Thiamine => 4-Amino-5-hydroxymethyl-2-methylpyrimidine + 5-(2-Hydroxyethyl)-4-methylthiazole. Thiamine + H2O <=> 4-Amino-5-hydroxymethyl-2-methylpyrimidine + 5-(2-Hydroxyethyl)-4-methylthiazole + H+ (R02133, EC 3.5.99.2). Catalysed by thiaminase (transcriptional activator TenA): KPNJ1_02686, KPNJ1_02755.
Thiamine => Thiamin monophosphate. ATP + Thiamine <=> ADP + Thiamin monophosphate (R02134, EC 2.7.1.89). Catalysed by thiamine kinase: KPNJ1_03423.
4-Amino-5-aminomethyl-2-methylpyrimidine => 4-Amino-5-hydroxymethyl-2-methylpyrimidine. 4-Amino-5-aminomethyl-2-methylpyrimidine + H2O <=> 4-Amino-5-hydroxymethyl-2-methylpyrimidine + Ammonia (R09993, EC 3.5.99.2). Catalysed by thiaminase (transcriptional activator TenA): KPNJ1_02686, KPNJ1_02755.
D-Glyceraldehyde 3-phosphate + Pyruvate => 1-Deoxy-D-xylulose 5-phosphate. Pyruvate + D-Glyceraldehyde 3-phosphate <=> 1-Deoxy-D-xylulose 5-phosphate + CO2 (R05636, EC 2.2.1.7). Catalysed by 1-deoxy-D-xylulose-5-phosphate synthase: KPNJ1_04322.
[Enzyme]-cysteine + L-Cysteine => [Enzyme]-S-sulfanylcysteine. [Enzyme]-cysteine + L-Cysteine <=> [Enzyme]-S-sulfanylcysteine + L-Alanine (R07460, EC 2.8.1.7). Catalysed by cysteine desulfurase: KPNJ1_01420.

Name of this pathway: Thiamine metabolism - Klebsiella pneumoniae 30660/NJST258_1
KEGG pathway kpa00730
Class: Metabolism > Metabolism of cofactors and vitamins

[Modules complete in this genome]
Thiamine biosynthesis, prokaryotes, AIR (+ DXP/tyrosine) => TMP/TPP (M00127)
Thiamine salvage pathway, HMP/HET => TMP (M00899)
